pyruvate fermentation to butanol I in an organism or community that the file does not name
Subsystem of filtered-Reactions.tbl (DriesClose/Validation-PaRMMoSaHN), a genome-scale metabolic model of an organism or community that the file does not name. It holds 8 reactions and 7 genes.

1. Acetyl-CoA:acetyl-CoA C-acetyltransferase, EC 2.3.1.16, 2.3.1.9
   2 Acetyl-CoA ⇌ CoA + Acetoacetyl-CoA  (cytosol)
   Genes: EABAIN_08110 or EABAIN_09725
   KEGG R00238; MetaNetX MNXR95194

2. Ethanol:NADP+ oxidoreductase, EC 1.1.1.2
   NADP + Ethanol ⇌ H+ + NADPH + Acetaldehyde  (cytosol)
   Genes: EABAIN_11850
   KEGG R00746; MetaNetX MNXR95726

3. Glycerol:NADP+ oxidoreductase, EC 1.1.1.21, 1.1.1.139
   NADP + Glycerol ⇌ H+ + NADPH + D-Glyceraldehyde  (cytosol)
   Genes: EABAIN_01540 or EABAIN_01890 or EABAIN_06590 or EABAIN_10490 or EABAIN_11850
   KEGG R01041; MetaNetX MNXR95711

4. butanal:NAD+ oxidoreductase (CoA-acylating), EC 1.2.1.57
   NAD + CoA + Butanal ⇌ H+ + NADH + Butyryl-CoA  (cytosol)
   Genes: EABAIN_11850
   KEGG R01172; MetaNetX MNXR96320

5. butanal:NADP+ oxidoreductase (CoA-acylating), EC 1.2.1.57
   NADP + CoA + Butanal ⇌ H+ + NADPH + Butyryl-CoA  (cytosol)
   Genes: EABAIN_11850
   KEGG R01173; MetaNetX MNXR106851

6. butanoyl-CoA:acetyl-CoA C-butanoyltransferase, EC 2.3.1.9, 2.3.1.16
   Acetyl-CoA + Butyryl-CoA ⇌ CoA + 3-Oxohexanoyl-CoA  (cytosol)
   Genes: EABAIN_08110 or EABAIN_09725
   KEGG R01177; MetaNetX MNXR95196

7. indole-3-ethanol:NADP+ oxidoreductase, EC 1.1.1.2
   NADP + Tryptophol ⇌ H+ + NADPH + Indoleacetaldehyde  (cytosol)
   Genes: EABAIN_11850
   KEGG R02680; MetaNetX MNXR107662

8. 6-Hydroxyhexanoate:NADP+ oxidoreductase, EC 1.1.1.2
   NADP + 6-Hydroxyhexanoate ⇌ H+ + NADPH + 6-Oxohexanoate  (cytosol)
   Genes: EABAIN_11850
   KEGG R05231; MetaNetX MNXR109407